Cardiolipin Biosynthesis CL(20:2(11Z,14Z)/16:0/16:1(9Z)/20:3(11Z,14Z,17Z)) (SMP0220646, PW222339)

Organism: Homo sapiens
Category: Metabolite Pathway / Metabolic

Summary:
Cardiolipin (CL) is an important component of the inner mitochondrial membrane where it constitutes about 20% of the total lipid composition. It is essential for the optimal function of numerous enzymes that are involved in mitochondrial energy metabolism (Wikipedia). Cardiolipin biosynthesis occurs mainly in the mitochondria, but there also exists an alternative synthesis route for CDP-diacylglycerol that takes place in the endoplasmic reticulum. This second route may supplement this pathway. All membrane-localized enzymes are coloured dark green in the image. First, dihydroxyacetone phosphate (or glycerone phosphate) from glycolysis is used by the cytosolic enzyme glycerol-3-phosphate dehydrogenase [NAD(+)] to synthesize sn-glycerol 3-phosphate. Second, the mitochondrial outer membrane enzyme glycerol-3-phosphate acyltransferase esterifies an acyl-group to the sn-1 position of sn-glycerol 3-phosphate to form 1-acyl-sn-glycerol 3-phosphate (lysophosphatidic acid or LPA). Third, the enzyme 1-acyl-sn-glycerol-3-phosphate acyltransferase converts LPA into phosphatidic acid (PA or 1,2-diacyl-sn-glycerol 3-phosphate) by esterifying an acyl-group to the sn-2 position of the glycerol backbone. PA is then transferred to the inner mitochondrial membrane to continue cardiolipin synthesis. Fourth, magnesium-dependent phosphatidate cytidylyltransferase catalyzes the conversion of PA into CDP-diacylglycerol. Fifth, CDP-diacylglycerol--glycerol-3-phosphate 3-phosphatidyltransferase synthesizes phosphatidylglycerophosphate (PGP). Sixth, phosphatidylglycerophosphatase and protein-tyrosine phosphatase dephosphorylates PGP to form phosphatidylglycerol (PG). Last, cardiolipin synthase catalyzes the synthesis of cardiolipin by transferring a phosphatidyl group from a second CDP-diacylglycerol to PG. It requires a divalent metal cation cofactor.

Proteins:
Glycerol-3-phosphate dehydrogenase [NAD(+)], cytoplasmic (GPD1, P21695); 1-Acyl-sn-glycerol-3-phosphate acyltransferase epsilon (AGPAT5, Q9NUQ2); Phosphatidate cytidylyltransferase 2 (CDS2, O95674); CDP-diacylglycerol--glycerol-3-phosphate 3-phosphatidyltransferase, mitochondrial (PGS1, Q32NB8); Phosphatidylglycerophosphatase and protein-tyrosine phosphatase 1 (PTPMT1, Q8WUK0); Cardiolipin synthase (CRLS1, Q9UJA2); Glycerol-3-phosphate acyltransferase

Genes in the diagram:
GPAM

Metabolites:
Coenzyme A; Cytidine monophosphate; Cytidine triphosphate; Dihydroxyacetone phosphate; Eicosadienoyl-CoA; Glycerol 3-phosphate; Hydrogen Ion; LysoPA(20:2(11Z,14Z)/0:0); NAD; NADH; PA(20:2(11Z,14Z)/16:0); PG(16:0/16:0); Phosphate; Pyrophosphate; Water

Reactions among these elements:
1. Dihydroxyacetone phosphate + NADH => Glycerol 3-phosphate + NAD; catalyst: Glycerol-3-phosphate dehydrogenase [NAD(+)], cytoplasmic (GPD1)
2. Eicosadienoyl-CoA + Glycerol 3-phosphate => Coenzyme A + LysoPA(20:2(11Z,14Z)/0:0); catalyst: Glycerol-3-phosphate acyltransferase (GPAM)

References:
PMID 16678169, PMID 21173190, PMID 22409430, PMID 16460752, PMID 24549054, PMID 7772607, PMID 14702039, PMID 17974005